One subsystem of Path2Models BMID000000142440, a genome-scale metabolic model of Helicobacter pylori Aklavik86: 1 reaction and 1 gene.
The model assigns no subsystems; reactions are grouped by the KEGG pathway of their KEGG reaction, so a group may be only a fragment of its pathway. Arrows are two-way because the pipeline did not curate directions.

reaction | equation | compartment | EC | gene rule | PMID
sedoheptulose-7-phosphate:D-glyceraldehyde-3-phosphate glycolaldehydetransferase | sedoheptulose 7-phosphate(2-) + 1-deoxy-1-imino-D-erythrose 4-phosphate ⇌ 3-amino-3-deoxy-D-fructose 6-phosphate + D-ribose 5-phosphate | intracellular | 2.2.1.-, 2.2.1.1 | HPAKL86_04035 | -

Subsystem: Biosynthesis of ansamycins